A KEGG organism pathway
Organism: Rhodococcus sp. RDE2 (Prokaryotes > Bacteria > Actinomycetota > Rhodococcus)
Derived from the reference map by orthology, which does not show that the pathway is active here.
Only part of this genome's gene assignments is listed here.

Reaction sequence 1
1) alpha-D-Glucose => alpha-D-Glucose 6-phosphate. Polyphosphate + alpha-D-Glucose <=> Polyphosphate + alpha-D-Glucose 6-phosphate (R02189, EC 2.7.1.63). Catalysed by polyphosphate glucokinase: RDE2_20780.
2) alpha-D-Glucose 6-phosphate <=> D-Fructose 6-phosphate (R13199, EC 5.3.1.9). Catalysed by glucose-6-phosphate isomerase: pgi_1 (RDE2_10400), pgi_2 (RDE2_44210).
3) D-Fructose 6-phosphate => D-Fructose 1,6-bisphosphate. ATP + D-Fructose 6-phosphate <=> ADP + D-Fructose 1,6-bisphosphate (R00756, EC 2.7.1.11). Catalysed by 6-phosphofructokinase 2: RDE2_21980; ATP-dependent phosphofructokinase / diphosphate-dependent phosphofructokinase: pfkA (RDE2_31760).
4) D-Fructose 1,6-bisphosphate <=> Glycerone phosphate + D-Glyceraldehyde 3-phosphate (R01068, EC 4.1.2.13). Catalysed by fructose-bisphosphate aldolase, class II: RDE2_39690.
5) Glycerone phosphate <=> D-Glyceraldehyde 3-phosphate. D-Glyceraldehyde 3-phosphate <=> Glycerone phosphate (R01015, EC 5.3.1.1). Catalysed by triosephosphate isomerase (TIM): tpiA (RDE2_22120).
6) D-Glyceraldehyde 3-phosphate <=> 3-Phospho-D-glyceroyl phosphate. D-Glyceraldehyde 3-phosphate + Orthophosphate + NAD+ <=> 3-Phospho-D-glyceroyl phosphate + NADH + H+ (R01061, EC 1.2.1.12). Catalysed by glyceraldehyde 3-phosphate dehydrogenase (phosphorylating): gapA (RDE2_22100), RDE2_24660.
7) 3-Phospho-D-glyceroyl phosphate <=> 3-Phospho-D-glycerate. ATP + 3-Phospho-D-glycerate <=> ADP + 3-Phospho-D-glyceroyl phosphate (R01512, EC 2.7.2.3). Catalysed by phosphoglycerate kinase: pgk (RDE2_22110).
8) 3-Phospho-D-glycerate <=> 2-Phospho-D-glycerate. 2-Phospho-D-glycerate <=> 3-Phospho-D-glycerate (R01518, EC 5.4.2.11). Catalysed by 2,3-bisphosphoglycerate-dependent phosphoglycerate mutase: gpmA (RDE2_37140).
9) 2-Phospho-D-glycerate <=> Phosphoenolpyruvate. 2-Phospho-D-glycerate <=> Phosphoenolpyruvate + H2O (R00658, EC 4.2.1.11). Catalysed by enolase 1/2/3: eno (RDE2_11530).
10) Phosphoenolpyruvate => Pyruvate. ATP + Pyruvate <=> ADP + Phosphoenolpyruvate (R00200, EC 2.7.1.40). Catalysed by pyruvate kinase: pyk (RDE2_28850).

Reaction sequence 2 (genes listed for only part of it)
1) 2-Oxoglutarate + Enzyme N6-(lipoyl)lysine => [Dihydrolipoyllysine-residue succinyltransferase] S-succinyldihydrolipoyllysine. 2-Oxoglutarate + Thiamin diphosphate <=> 3-Carboxy-1-hydroxypropyl-ThPP + CO2 (R00621, EC 1.2.4.2). Catalysed by multifunctional 2-oxoglutarate metabolism enzyme: kgd (RDE2_13930). Then: 3-Carboxy-1-hydroxypropyl-ThPP + Enzyme N6-(lipoyl)lysine <=> [Dihydrolipoyllysine-residue succinyltransferase] S-succinyldihydrolipoyllysine + Thiamin diphosphate (R03316, EC 1.2.4.2). Catalysed by multifunctional 2-oxoglutarate metabolism enzyme: kgd. Alternatively: 2-Oxoglutarate + Enzyme N6-(lipoyl)lysine <=> [Dihydrolipoyllysine-residue succinyltransferase] S-succinyldihydrolipoyllysine + CO2 (R01700, EC 1.2.4.2). Catalysed by multifunctional 2-oxoglutarate metabolism enzyme: kgd.
2) [Dihydrolipoyllysine-residue succinyltransferase] S-succinyldihydrolipoyllysine => Succinyl-CoA + Enzyme N6-(dihydrolipoyl)lysine. Succinyl-CoA + Enzyme N6-(dihydrolipoyl)lysine <=> CoA + [Dihydrolipoyllysine-residue succinyltransferase] S-succinyldihydrolipoyllysine (R02570, EC 2.3.1.61). Catalysed by multifunctional 2-oxoglutarate metabolism enzyme: kgd.
3) Enzyme N6-(dihydrolipoyl)lysine => Enzyme N6-(lipoyl)lysine. Enzyme N6-(dihydrolipoyl)lysine + NAD+ <=> Enzyme N6-(lipoyl)lysine + NADH + H+ (R07618, EC 1.8.1.4). Catalysed by dihydrolipoyl dehydrogenase: RDE2_38010.
  Alternative to steps 1-2: 2-Oxoglutarate <=> Succinyl-CoA. 2 Reduced ferredoxin + Succinyl-CoA + CO2 + 2 H+ <=> 2 Oxidized ferredoxin + 2-Oxoglutarate + CoA (R01197, EC 1.2.7.11, 1.2.7.3). Catalysed by 2-oxoglutarate/2-oxoacid ferredoxin oxidoreductase subunit alpha: RDE2_42980; 2-oxoglutarate/2-oxoacid ferredoxin oxidoreductase subunit beta: RDE2_42970.
4) Succinyl-CoA <=> Succinate. ATP + Succinate + CoA <=> ADP + Orthophosphate + Succinyl-CoA (R00405, EC 6.2.1.5). Catalysed by succinyl-CoA synthetase alpha subunit: sucD (RDE2_10470); succinyl-CoA synthetase beta subunit: sucC (RDE2_10460). Alternatively: Succinyl-CoA + Acetate <=> Acetyl-CoA + Succinate (R10343, EC 2.8.3.18). Catalysed by succinyl-CoA:acetate CoA-transferase: RDE2_18770.
5) Succinate <=> Fumarate. Quinone + Succinate <=> Hydroquinone + Fumarate (R02164, EC 1.3.5.1). Catalysed by succinate dehydrogenase flavoprotein subunit: sdhA (RDE2_29370), RDE2_34250; succinate dehydrogenase iron-sulfur subunit: sdhB (RDE2_29360), RDE2_34260; succinate dehydrogenase membrane anchor subunit: RDE2_34240.
6) Fumarate <=> (S)-Malate. (S)-Malate <=> Fumarate + H2O (R01082, EC 4.2.1.2). Catalysed by fumarate hydratase, class I: RDE2_12990; fumarate hydratase, class II: fumC (RDE2_12050).
7) (S)-Malate => Oxaloacetate. Reaction R00342 or R00361.

Reaction sequence 3
1) beta-D-Glucose 6-phosphate => D-Glucono-1,5-lactone 6-phosphate. beta-D-Glucose 6-phosphate + NADP+ <=> D-Glucono-1,5-lactone 6-phosphate + NADPH + H+ (R02736, EC 1.1.1.363, 1.1.1.49). Catalysed by glucose-6-phosphate 1-dehydrogenase: zwf (RDE2_22240). Alternatively: beta-D-Glucose 6-phosphate + NAD+ <=> D-Glucono-1,5-lactone 6-phosphate + NADH + H+ (R10907, EC 1.1.1.363). Catalysed by glucose-6-phosphate 1-dehydrogenase: zwf.
2) D-Glucono-1,5-lactone 6-phosphate => 6-Phospho-D-gluconate. D-Glucono-1,5-lactone 6-phosphate + H2O <=> 6-Phospho-D-gluconate (R02035, EC 3.1.1.31). Catalysed by 6-phosphogluconolactonase: pgl (RDE2_22220).
3) 6-Phospho-D-gluconate => D-Ribulose 5-phosphate. 6-Phospho-D-gluconate + NADP+ <=> D-Ribulose 5-phosphate + CO2 + NADPH + H+ (R01528, EC 1.1.1.44). Catalysed by 6-phosphogluconate dehydrogenase: RDE2_27110. Alternatively: 6-Phospho-D-gluconate + NAD+ <=> D-Ribulose 5-phosphate + CO2 + NADH + H+ (R10221, EC 1.1.1.343). Catalysed by 6-phosphogluconate dehydrogenase: RDE2_27110.

Reaction sequence 4 (genes listed for only part of it)
1) D-Fructose 6-phosphate + D-Glyceraldehyde 3-phosphate <=> D-Erythrose 4-phosphate + D-Xylulose 5-phosphate (R01067, EC 2.2.1.1). Catalysed by transketolase: RDE2_22260.
2) D-Erythrose 4-phosphate + D-Fructose 6-phosphate <=> Sedoheptulose 7-phosphate + D-Glyceraldehyde 3-phosphate. Sedoheptulose 7-phosphate + D-Glyceraldehyde 3-phosphate <=> D-Erythrose 4-phosphate + D-Fructose 6-phosphate (R08575, EC 2.2.1.2). Catalysed by transaldolase: tal (RDE2_22250).
3) Sedoheptulose 7-phosphate + D-Glyceraldehyde 3-phosphate <=> D-Ribose 5-phosphate + D-Xylulose 5-phosphate (R01641, EC 2.2.1.1). Catalysed by transketolase: RDE2_22260.
4) D-Xylulose 5-phosphate <=> D-Ribulose 5-phosphate. Reaction R01529.
5) D-Ribulose 5-phosphate <=> D-Ribose 5-phosphate. D-Ribose 5-phosphate <=> D-Ribulose 5-phosphate (R01056, EC 5.3.1.6). Catalysed by ribose 5-phosphate isomerase B: rpiB (RDE2_18300).

Reaction sequence 5
1) 3-Phospho-D-glycerate => 3-Phosphonooxypyruvate. 3-Phospho-D-glycerate + NAD+ <=> 3-Phosphonooxypyruvate + NADH + H+ (R01513, EC 1.1.1.95). Catalysed by D-3-phosphoglycerate dehydrogenase / 2-oxoglutarate reductase: serA (RDE2_31650).
2) 3-Phosphonooxypyruvate => O-Phospho-L-serine. O-Phospho-L-serine + 2-Oxoglutarate <=> 3-Phosphonooxypyruvate + L-Glutamate (R04173, EC 2.6.1.52). Catalysed by phosphoserine aminotransferase: serC (RDE2_09240).
3) O-Phospho-L-serine => L-Serine. O-Phospho-L-serine + H2O <=> L-Serine + Orthophosphate (R00582, EC 3.1.3.3). Catalysed by phosphoserine phosphatase: RDE2_32150.

Reaction sequence 6 (genes listed for only part of it)
1) Oxaloacetate + Acetyl-CoA <=> Citrate. Citrate + CoA <=> Acetyl-CoA + H2O + Oxaloacetate (R00351, EC 2.3.3.1, 2.3.3.5). Catalysed by citrate synthase: RDE2_09250, gltA (RDE2_09310); 2-methylcitrate synthase: RDE2_39230.
2) Citrate => Isocitrate. Reaction R01325 then R01900 or R01324.
3) Isocitrate => 2-Oxoglutarate. Isocitrate + NADP+ <=> Oxalosuccinate + NADPH + H+ (R01899, EC 1.1.1.42). Catalysed by isocitrate dehydrogenase: icd2 (RDE2_23500), icd (RDE2_34340). Then: Oxalosuccinate <=> 2-Oxoglutarate + CO2 (R00268, EC 1.1.1.42). Catalysed by isocitrate dehydrogenase: icd2, icd. Alternatively: Isocitrate + NADP+ <=> 2-Oxoglutarate + CO2 + NADPH + H+ (R00267, EC 1.1.1.42). Catalysed by isocitrate dehydrogenase: icd2, icd.

Reaction sequence 7
1) Acetyl-CoA <=> Acetyl phosphate. Acetyl-CoA + Orthophosphate <=> CoA + Acetyl phosphate (R00230, EC 2.3.1.8). Catalysed by phosphate acetyltransferase: RDE2_38640.
2) Acetyl phosphate <=> Acetate. ATP + Acetate <=> ADP + Acetyl phosphate (R00315, EC 2.7.2.1). Catalysed by acetate kinase: ackA (RDE2_38630).

Reaction sequence 8 (genes listed for only part of it)
1) CO2 + D-Ribulose 1,5-bisphosphate => 3-Phospho-D-glycerate. Reaction R00024.
2) 3-Phospho-D-glycerate <=> 3-Phospho-D-glyceroyl phosphate. Reaction R01512 (pgk), as in step 7 of reaction sequence 1.
3) 3-Phospho-D-glyceroyl phosphate <=> D-Glyceraldehyde 3-phosphate. Reaction R01061 (gapA, RDE2_24660), as in step 6 of reaction sequence 1.
4) D-Glyceraldehyde 3-phosphate <=> Glycerone phosphate. Reaction R01015 (tpiA), as in step 5 of reaction sequence 1.
5) D-Glyceraldehyde 3-phosphate + Glycerone phosphate <=> D-Fructose 1,6-bisphosphate. Reaction R01068 (RDE2_39690), as in step 4 of reaction sequence 1.
6) D-Fructose 1,6-bisphosphate => D-Fructose 6-phosphate. D-Fructose 1,6-bisphosphate + H2O <=> D-Fructose 6-phosphate + Orthophosphate (R00762, EC 3.1.3.11). Catalysed by fructose-1,6-bisphosphatase II: glpX (RDE2_12060).
7) D-Fructose 6-phosphate + D-Glyceraldehyde 3-phosphate <=> D-Erythrose 4-phosphate + D-Xylulose 5-phosphate. Reaction R01067 (RDE2_22260), as in step 1 of reaction sequence 4.
8) D-Erythrose 4-phosphate + Glycerone phosphate => Sedoheptulose 1,7-bisphosphate. Sedoheptulose 1,7-bisphosphate <=> Glycerone phosphate + D-Erythrose 4-phosphate (R01829, EC 4.1.2.13). Catalysed by fructose-bisphosphate aldolase, class II: RDE2_39690.
9) From the product of step 7: D-Erythrose 4-phosphate + D-Fructose 6-phosphate <=> Sedoheptulose 7-phosphate + D-Glyceraldehyde 3-phosphate. Reaction R08575 (tal), as in step 2 of reaction sequence 4.
10) From the product of step 8: Sedoheptulose 1,7-bisphosphate => Sedoheptulose 7-phosphate. Reaction R01845.
11) Sedoheptulose 7-phosphate + D-Glyceraldehyde 3-phosphate <=> D-Ribose 5-phosphate + D-Xylulose 5-phosphate. Reaction R01641 (RDE2_22260), as in step 3 of reaction sequence 4.
12) D-Ribose 5-phosphate <=> D-Ribulose 5-phosphate. Reaction R01056 (rpiB), as in step 5 of reaction sequence 4.
13) From the product of step 11: D-Xylulose 5-phosphate <=> D-Ribulose 5-phosphate. Reaction R01529.
14) D-Ribulose 5-phosphate => D-Ribulose 1,5-bisphosphate. Reaction R01523.

Reaction sequence 9 (genes listed for only part of it)
1) Acetyl-CoA <=> Pyruvate. 2 Reduced ferredoxin + Acetyl-CoA + CO2 + 2 H+ <=> 2 Oxidized ferredoxin + Pyruvate + CoA (R01196, EC 1.2.7.11). Catalysed by 2-oxoglutarate/2-oxoacid ferredoxin oxidoreductase subunit alpha: RDE2_42980; 2-oxoglutarate/2-oxoacid ferredoxin oxidoreductase subunit beta: RDE2_42970.
2) Pyruvate => Phosphoenolpyruvate. Reaction R00199 or R00206.
3) Phosphoenolpyruvate => Oxaloacetate. Orthophosphate + Oxaloacetate <=> H2O + Phosphoenolpyruvate + CO2 (R00345, EC 4.1.1.31). Catalysed by phosphoenolpyruvate carboxylase: ppc (RDE2_22140).
  Alternative to steps 2-3: Pyruvate => Oxaloacetate. ATP + Pyruvate + HCO3- <=> ADP + Orthophosphate + Oxaloacetate (R00344, EC 6.4.1.1). Catalysed by pyruvate carboxylase: RDE2_18860.
4) Oxaloacetate <=> (S)-Malate. Reaction R00342.
5) (S)-Malate <=> Fumarate. Reaction R01082 (RDE2_12990, fumC), as in step 6 of reaction sequence 2.
6) Fumarate <=> Succinate. Reaction R02164 (sdhA, RDE2_34250, sdhB, RDE2_34260, RDE2_34240), as in step 5 of reaction sequence 2.
7) Succinate <=> Succinyl-CoA. Reaction R00405 (sucD, sucC), as in step 4 of reaction sequence 2.
8) Succinyl-CoA <=> 2-Oxoglutarate. Reaction R01197 (RDE2_42980, RDE2_42970), as in the alternative to steps 1-2 of reaction sequence 2.
9) 2-Oxoglutarate <=> Isocitrate. Reaction R00267 (icd2, icd), as in step 3 of reaction sequence 6.
10) Isocitrate => cis-Aconitate. Reaction R01900.
11) cis-Aconitate => Citrate. Reaction R01325.
12) Citrate => (3S)-Citryl-CoA. Reaction R01322.
13) (3S)-Citryl-CoA => Oxaloacetate + Acetyl-CoA. Reaction R00354.

Reaction sequence 10 (genes listed for only part of it)
1) Glycine + Lipoylprotein => [Protein]-S8-aminomethyldihydrolipoyllysine + CO2. Reaction R03425.
2) [Protein]-S8-aminomethyldihydrolipoyllysine + Tetrahydrofolate <=> Dihydrolipoylprotein + 5,10-Methylenetetrahydrofolate + Ammonia (R04125, EC 2.1.2.10). Catalysed by glycine cleavage system T protein (aminomethyltransferase): gcvT (RDE2_30330).
3) Dihydrolipoylprotein => Lipoylprotein. Dihydrolipoylprotein + NAD+ <=> Lipoylprotein + NADH + H+ (R03815, EC 1.8.1.4). Catalysed by dihydrolipoyl dehydrogenase: RDE2_38010.
4) From the substrate of step 2: Glycine + Tetrahydrofolate => Ammonia + 5,10-Methylenetetrahydrofolate. Glycine + Tetrahydrofolate + NAD+ <=> 5,10-Methylenetetrahydrofolate + Ammonia + CO2 + NADH + H+ (R01221, EC 1.4.1.27). Catalysed by dihydrolipoyl dehydrogenase: RDE2_38010; glycine cleavage system T protein (aminomethyltransferase): gcvT; glycine cleavage system H protein: gcvH (RDE2_27250).

Reaction sequence 11 (genes listed for only part of it)
1) Propanoyl-CoA => (S)-Methylmalonyl-CoA. ATP + Propanoyl-CoA + HCO3- <=> ADP + Orthophosphate + (S)-Methylmalonyl-CoA (R01859, EC 6.4.1.3). Catalysed by acetyl-CoA/propionyl-CoA/long-chain acyl-CoA carboxylase, biotin carboxylase, biotin carboxyl carrier protein: RDE2_33820; acetyl-CoA/propionyl-CoA carboxylase carboxyl transferase subunit: accD6 (RDE2_30710); propionyl-CoA/long-chain acyl-CoA carboxylase carboxyl transferase subunit: RDE2_33750.
2) (S)-Methylmalonyl-CoA => (R)-Methylmalonyl-CoA. Reaction R02765.
3) (R)-Methylmalonyl-CoA <=> Succinyl-CoA (R00833, EC 5.4.99.2). Catalysed by methylmalonyl-CoA mutase: RDE2_22780; methylmalonyl-CoA mutase, N-terminal domain: RDE2_44160; methylmalonyl-CoA mutase, C-terminal domain: RDE2_44150.

Further reactions
  Acetyl-CoA => Malonyl-CoA. ATP + Acetyl-CoA + HCO3- <=> ADP + Orthophosphate + Malonyl-CoA (R00742, EC 6.4.1.2). Catalysed by acetyl-CoA carboxylase biotin carboxyl carrier protein: RDE2_33220; acetyl-CoA/propionyl-CoA/long-chain acyl-CoA carboxylase, biotin carboxylase, biotin carboxyl carrier protein: RDE2_33820; acetyl-CoA/propionyl-CoA carboxylase carboxyl transferase subunit: accD6.
  3-Hydroxypropionyl-CoA => Propenoyl-CoA. 3-Hydroxypropionyl-CoA <=> Propenoyl-CoA + H2O (R03045, EC 4.2.1.17). Catalysed by 3-hydroxyacyl-CoA dehydrogenase / enoyl-CoA hydratase / 3-hydroxybutyryl-CoA epimerase: RDE2_03260.
  Crotonoyl-CoA <=> (S)-3-Hydroxybutanoyl-CoA. (S)-3-Hydroxybutanoyl-CoA <=> Crotonoyl-CoA + H2O (R03026, EC 4.2.1.17). Catalysed by 3-hydroxyacyl-CoA dehydrogenase / enoyl-CoA hydratase / 3-hydroxybutyryl-CoA epimerase: RDE2_03260.
  (S)-3-Hydroxybutanoyl-CoA <=> Acetoacetyl-CoA. (S)-3-Hydroxybutanoyl-CoA + NAD+ <=> Acetoacetyl-CoA + NADH + H+ (R01975, EC 1.1.1.35). Catalysed by 3-hydroxyacyl-CoA dehydrogenase / enoyl-CoA hydratase / 3-hydroxybutyryl-CoA epimerase: RDE2_03260.
  Glycine => L-Serine. 5,10-Methylenetetrahydrofolate + Glycine + H2O <=> Tetrahydrofolate + L-Serine (R00945, EC 2.1.2.1). Catalysed by glycine hydroxymethyltransferase: glyA (RDE2_11920).
  Acetate => Acetyl-CoA. ATP + Acetate + CoA <=> AMP + Diphosphate + Acetyl-CoA (R00235, EC 6.2.1.1). Catalysed by acetyl-CoA synthetase: acsA (RDE2_03920), RDE2_19570.
  10-Formyltetrahydrofolate => 5,10-Methenyltetrahydrofolate. 5,10-Methenyltetrahydrofolate + H2O <=> 10-Formyltetrahydrofolate + H+ (R01655, EC 3.5.4.9). Catalysed by methylenetetrahydrofolate dehydrogenase (NADP+) / methenyltetrahydrofolate cyclohydrolase: folD (RDE2_34370).
  5,10-Methenyltetrahydrofolate => 5,10-Methylenetetrahydrofolate. 5,10-Methylenetetrahydrofolate + NADP+ <=> 5,10-Methenyltetrahydrofolate + NADPH (R01220, EC 1.5.1.5). Catalysed by methylenetetrahydrofolate dehydrogenase (NADP+) / methenyltetrahydrofolate cyclohydrolase: folD.
  5,10-Methylenetetrahydrofolate => 5-Methyltetrahydrofolate. 5-Methyltetrahydrofolate + NAD+ <=> 5,10-Methylenetetrahydrofolate + NADH + H+ (R07168, EC 1.5.1.54). Catalysed by methylenetetrahydrofolate reductase (NADH): RDE2_29930.
  Propanoyl-CoA => Propenoyl-CoA. Propanoyl-CoA + Oxygen <=> Propenoyl-CoA + Hydrogen peroxide (R12356, EC 1.3.3.6). Catalysed by acyl-CoA oxidase: RDE2_36900.
  3-Oxopropanoate => Acetyl-CoA. 3-Oxopropanoate + CoA + NAD+ <=> Acetyl-CoA + CO2 + NADH + H+ (R00705, EC 1.2.1.18, 1.2.1.27). Catalysed by malonate-semialdehyde dehydrogenase (acetylating) / methylmalonate-semialdehyde dehydrogenase: RDE2_16880, mmsA (RDE2_46190).
  3-Oxopropanoate => Acetyl-CoA. 3-Oxopropanoate + CoA + NADP+ <=> Acetyl-CoA + CO2 + NADPH + H+ (R00706, EC 1.2.1.18). Catalysed by malonate-semialdehyde dehydrogenase (acetylating) / methylmalonate-semialdehyde dehydrogenase: RDE2_16880, mmsA.
  L-Serine => O-Acetyl-L-serine. L-Serine + Acetyl-CoA <=> O-Acetyl-L-serine + CoA (R00586, EC 2.3.1.30). Catalysed by serine O-acetyltransferase: RDE2_42370.
  D-Ribose 5-phosphate <=> 5-Phospho-alpha-D-ribose 1-diphosphate. ATP + D-Ribose 5-phosphate <=> AMP + 5-Phospho-alpha-D-ribose 1-diphosphate (R01049, EC 2.7.6.1). Catalysed by ribose-phosphate pyrophosphokinase: prs (RDE2_11350).
  2-Oxoglutarate <=> L-Glutamate. L-Glutamate + NADP+ + H2O <=> 2-Oxoglutarate + Ammonia + NADPH + H+ (R00248, EC 1.4.1.3). Catalysed by glutamate dehydrogenase (NAD(P)+): RDE2_15280.
  Isocitrate => Glyoxylate. Isocitrate <=> Succinate + Glyoxylate (R00479, EC 4.1.3.1). Catalysed by isocitrate/methylisocitrate lyase: aceA (RDE2_37780).
  Pyruvate => Acetyl-CoA. Pyruvate + CoA + NAD+ <=> Acetyl-CoA + CO2 + NADH + H+ (R00209, EC 1.2.1.104). Catalysed by pyruvate dehydrogenase E1 component: aceE (RDE2_30660); dihydrolipoyl dehydrogenase: RDE2_38010; pyruvate dehydrogenase E2 component (dihydrolipoyllysine-residue acetyltransferase): RDE2_30350.
  Butanoyl-CoA => Crotonoyl-CoA. Butanoyl-CoA + FAD <=> FADH2 + Crotonoyl-CoA (R01175, EC 1.3.3.6). Catalysed by acyl-CoA oxidase: RDE2_36900.
  2-Oxoglutarate => Succinyl-CoA. 2-Oxoglutarate + CoA + NAD+ <=> Succinyl-CoA + CO2 + NADH + H+ (R08549, EC 1.2.1.105). Catalysed by dihydrolipoyl dehydrogenase: RDE2_38010; multifunctional 2-oxoglutarate metabolism enzyme: kgd.
  alpha-D-Glucose 6-phosphate <=> beta-D-Fructose 6-phosphate (R02740, EC 5.3.1.9). Catalysed by glucose-6-phosphate isomerase: pgi_1, pgi_2.
  L-Serine => Ammonia + Pyruvate. L-Serine <=> Pyruvate + Ammonia (R00220, EC 4.3.1.19). Catalysed by threonine dehydratase: ilvA (RDE2_29550).
  D-Gluconic acid => 6-Phospho-D-gluconate. ATP + D-Gluconic acid <=> ADP + 6-Phospho-D-gluconate (R01737, EC 2.7.1.12). Catalysed by gluconokinase: aroK_2 (RDE2_41920).
  Formamide => Formate + Ammonia. Formamide + H2O <=> Formate + Ammonia (R00524, EC 3.5.1.49). Catalysed by formamidase: RDE2_12470.

Other genes on the map
  prpB (RDE2_39240): methylisocitrate lyase [K03417; EC 4.1.3.30]

The pathway described above: Carbon metabolism - Rhodococcus sp. RDE2
KEGG pathway rhrd01200
Class: Pathway map

Modules complete in this genome
  Serine biosynthesis, glycerate-3P => serine (M00020)
  Cysteine biosynthesis, serine => cysteine (M00021)
  Citrate cycle, first carbon oxidation, oxaloacetate => 2-oxoglutarate (M00010)
  Citrate cycle, second carbon oxidation, 2-oxoglutarate => oxaloacetate (M00011)
  Glycolysis, core module involving three-carbon compounds (M00002)
  PRPP biosynthesis, ribose-5P => PRPP (M00005)
  Pentose phosphate pathway, oxidative phase, glucose-6P => ribulose-5P (M00006)
  Glycolysis (Embden-Meyerhof pathway), glucose => pyruvate (M00001)
  Pentose phosphate pathway, non-oxidative phase, fructose-6P => ribose-5P (M00007)
  Phosphate acetyltransferase-acetate kinase pathway, acetyl-CoA => acetate (M00579)
  Pyruvate oxidation, pyruvate => acetyl-CoA (M00307)
  Methylcitrate cycle (M00982)
